D-Alanine metabolism in Helicobacter pylori (strain Sat464)
Subsystem of Path2Models BMID000000142474, a genome-scale metabolic model of Helicobacter pylori (strain Sat464). It holds 2 reactions and 2 genes.
The model assigns no subsystems; reactions are grouped by the KEGG pathway of their KEGG reaction, so a group may be only a fragment of its pathway. Arrows are two-way because the pipeline did not curate directions.

- H(+) + D-alanyl-D-alanine + ADP + phosphate <=> 2 D-alanine zwitterion + ATP in the intracellular. D-alanine:D-alanine ligase (ADP-forming) (EC 6.3.2.4), encoded by HPSAT_03105.
- D-alanine zwitterion <=> L-alanine zwitterion in the intracellular. alanine racemase (EC 5.1.1.1), encoded by HPSAT_04605.

Genes: HPSAT_03105, HPSAT_04605